Tyrosine metabolism in Tropheryma whipplei str Twist
Subsystem of AGORA2 Tropheryma whipplei str Twist, a genome-scale metabolic model of Tropheryma whipplei str Twist, version 2.01. It holds 4 reactions and 4 genes.

1. 3, 4-Dihydroxyphenylethyleneglycol:NAD+ Oxidoreductase (34DHOXPEGOX), EC 1.1.1.1
   3,4-Dihydroxymandelaldehyde + H+ + NADH <=> 3,4-Dihydroxyphenylethyleneglycol + NAD+  (cytosol)
   Genes: g.338.peg.422

2. Arogenate dehydrogenase (NAD+) (L_AROND), EC 1.3.1.43
   L-Arogenate + NAD+ <=> CO2 + NADH + L-tyrosine  (cytosol)
   Genes: 203267.6.64_22.peg

3. Arogenate dehydrogenase (NADP+) (L_ARONR), EC 1.3.1.78
   L-Arogenate + NADP+ <=> CO2 + NADPH + L-tyrosine  (cytosol)
   Genes: g.338.peg.741

4. Tyrosine Transaminase (TYRTA), EC 2.6.1.1, 2.6.1.5, 2.6.1.57, 2.6.1.9
   2-Oxoglutarate + L-tyrosine <=> 3-(4-hydroxyphenyl)pyruvate + L-glutamate  (cytosol)
   Genes: 203267.6.900_21.peg

Genes: g.338.peg.422, 203267.6.64_22.peg, g.338.peg.741, 203267.6.900_21.peg